AAA278O22Balanced (celawson87/reverseEcology): genome-scale metabolic model of an organism or community that the file does not name
File AAA278O22Balanced.xml in the GitHub repository celawson87/reverseEcology.

The model has 587 reactions, 717 metabolites and 358 genes. Metabolites by compartment: cytoplasm 672, extracellular 45.

Subsystems (reactions, genes):
- mycolic acid synthesis|Fatty Acid Biosynthesis FASII: 65, 5
- Fatty Acid Biosynthesis FASII: 28, 3
- Glycerolipid and Glycerophospholipid Metabolism in Bacteria: 26, 4
- ABC transporter dipeptide (TC 3.A.1.5.2): 19, 2
- Recycling of Peptidoglycan Amino Acids|Protein degradation: 18, 3
- Phosphate metabolism|Glycerolipid and Glycerophospholipid Metabolism in Bacteria: 16, 2
- Reactions with no subsystem: 12, 9
- Teichoic and lipoteichoic acids biosynthesis|Methicillin resistance in Staphylococci|Teichuronic acid biosynthesis: 10, 2
- Anaerobic benzoate metabolism|Isoleucine degradation|Acetyl-CoA fermentation to Butyrate|Polyhydroxybutyrate metabolism|Fatty acid degradation regulons|Butanol Biosynthesis|Carbonate Biomineralization|n-Phenylalkanoic acid degradation|Valine degradation: 9, 1
- Purine conversions|pyrimidine conversions: 9, 1
- Purine conversions: 9, 6
- Coenzyme A Biosynthesis: 7, 5
- Peptidoglycan Biosynthesis|Peptidoglycan Biosynthesis 2: 7, 5
- Arginine Biosynthesis extended|Arginine Biosynthesis: 6, 6
- Histidine Biosynthesis: 6, 6
- Methylglyoxal Metabolism|Glycerolipid and Glycerophospholipid Metabolism in Bacteria|Entner-Doudoroff Pathway|Pyruvate metabolism II: acetyl-CoA, acetogenesis from pyruvate: 6, 4
- Methionine Biosynthesis: 6, 5
- Coenzyme A Biosynthesis|Branched-Chain Amino Acid Biosynthesis: 6, 1
- Pterin metabolism|Methanopterin biosynthesis2|tRNA modification Archaea Henri|Folate Biosynthesis|Queuosine-Archaeosine Biosynthesis|Folate Biosynthesis (Phoenix Copy)|Zinc regulated enzymes|Pterin metabolism 3: 5, 1
- Proline, 4-hydroxyproline uptake and utilization: 5, 4
- dTDP-rhamnose synthesis|Rhamnose containing glycans|linker unit-arabinogalactan synthesis: 4, 8
- Common Pathway For Synthesis of Aromatic Compounds (DAHP synthase to chorismate)|Chorismate Synthesis: 4, 4
- Branched-Chain Amino Acid Biosynthesis|Leucine Biosynthesis: 4, 4
- Succinate dehydrogenase: 4, 4
- Respiratory Complex I: 4, 15
- Auxin biosynthesis|Tryptophan synthesis: 4, 3
- Menaquinone and Phylloquinone Biosynthesis: 4, 3
- Fermentations: Lactate|Lactate utilization|Respiratory dehydrogenases 1|Fermentations: Mixed acid: 4, 1
- De Novo Pyrimidine Synthesis|YgfZ: 4, 3
- Fructooligosaccharides(FOS) and Raffinose Utilization|Melibiose Utilization|Galactosylceramide and Sulfatide metabolism: 4, 1
- Isobutyryl-CoA to Propionyl-CoA Module|Isoleucine degradation|Acetone Butanol Ethanol Synthesis|Acetyl-CoA fermentation to Butyrate|Valine degradation: 3, 1
- ABC transporter branched-chain amino acid (TC 3.A.1.4.1): 3, 4
- D-ribose utilization: 3, 3
- polyprenyl synthesis|Nonmevalonate Branch of Isoprenoid Biosynthesis|Isoprenoid Biosynthesis: 3, 3
- YgfZ|TCA Cycle|Succinate dehydrogenase|Serine-glyoxylate cycle: 3, 2
- Threonine and Homoserine Biosynthesis|Methionine Biosynthesis: 3, 2
- riboflavin to FAD|Riboflavin, FMN and FAD metabolism: 3, 2
- Inositol catabolism: 3, 7
- Proteorhodopsin|Carotenoids: 3, 1
- Glycerol and Glycerol-3-phosphate Uptake and Utilization: 3, 1
- NAD and NADP cofactor biosynthesis global: 3, 2
- Alanine biosynthesis|Leucine Biosynthesis|Isoleucine degradation|Aminotransferases:Aromatic Pathway and More, A work in progress|Pyruvate Alanine Serine Interconversions|Dehydrogenase complexes|Branched-Chain Amino Acid Biosynthesis|Leucine Degradation and HMG-CoA Metabolism|Methionine Salvage|Branched chain amino acid degradation regulons|Valine degradation: 3, 1
- Hexitol degradation|Calvin-Benson cycle|Formaldehyde assimilation: Ribulose monophosphate pathway|Glycolysis and Gluconeogenesis: 3, 2
- Folate Biosynthesis|Folate Biosynthesis (Phoenix Copy): 3, 1
- Histidine Degradation: 3, 3
- Peptidoglycan Biosynthesis|Photorespiration (oxidative C2 cycle)|Glutamine synthetases|Peptidoglycan Biosynthesis 2|Glutamine, Glutamate, Aspartate and Asparagine Biosynthesis|Ammonia assimilation: 3, 2
- Riboflavin, FMN and FAD metabolism: 3, 2
- Aminotransferases:Aromatic Pathway and More, A work in progress|Histidine Biosynthesis|Homogentisate pathway of aromatic compound degradation: 3, 1
- NAD and NADP cofactor biosynthesis global|NAD regulation: 3, 3
- Peptidoglycan Biosynthesis|UDP-N-acetylmuramate from Fructose-6-phosphate Biosynthesis|Peptidoglycan Biosynthesis 2: 3, 3
- Beta-Glucoside Metabolism|Fructooligosaccharides(FOS) and Raffinose Utilization|Sugar utilization in Thermotogales|Sucrose Metabolism: 3, 1
- Pyridoxin (Vitamin B6) Biosynthesis: 3, 3
- pyrimidine conversions: 3, 2
- Protein Acetylation and Deacetylation in Bacteria|Methylcitrate cycle|Ketoisovalerate oxidoreductase|Pyruvate metabolism II: acetyl-CoA, acetogenesis from pyruvate: 3, 1
- MLST|Purine conversions: 3, 1
- De Novo Purine Biosynthesis: 3, 5
- Purine Utilization|Hydantoin metabolism: 3, 1
- Threonine degradation|Glycine Biosynthesis: 2, 2
- Sulfate assimilation|Methionine Biosynthesis: 2, 2
- Campylobacter Iron Metabolism: 2, 1
- Phosphate metabolism|NAD and NADP cofactor biosynthesis global: 2, 3
- Proline, 4-hydroxyproline uptake and utilization|Arginine and Ornithine Degradation: 2, 1
- YgfZ|De Novo Purine Biosynthesis: 2, 2
- Fermentations: Lactate|Pentose phosphate pathway|Sugar utilization in Thermotoga|Formaldehyde assimilation: Ribulose monophosphate pathway|Glycolysis and Gluconeogenesis|Entner-Doudoroff Pathway: 2, 1
- Glycine and Serine Utilization|Glycine cleavage system|Photorespiration (oxidative C2 cycle): 2, 2
- De Novo Pyrimidine Synthesis: 2, 2
- YgfZ|Histidine Biosynthesis|Zinc regulated enzymes: 2, 1
- Folate Biosynthesis|Folate Biosynthesis (Phoenix Copy)|pyrimidine conversions: 2, 1
- YgfZ|NAD and NADP cofactor biosynthesis global|NAD regulation: 2, 1
- Glycolysis and Gluconeogenesis, including Archaeal enzymes|Hexitol degradation|N-Acetyl-Galactosamine and Galactosamine Utilization|Glycolysis and Gluconeogenesis|D-Tagatose and Galactitol Utilization: 2, 1
- Chorismate Synthesis|Phenylalanine and Tyrosine Branches from Chorismate: 2, 1
- YgfZ|Methionine Biosynthesis|5-FCL-like protein|Acetyl-CoA pathway of CO2 fixation|One-carbon metabolism by tetrahydropterines|Serine-glyoxylate cycle: 2, 1
- Branched-Chain Amino Acid Biosynthesis: 2, 2
- Threonine and Homoserine Biosynthesis: 2, 1
- Threonine and Homoserine Biosynthesis|Phenylalanine synthesis|Proline, 4-hydroxyproline uptake and utilization|Aminotransferases:Aromatic Pathway and More, A work in progress|Glutamine, Glutamate, Aspartate and Asparagine Biosynthesis: 2, 1
- Lactose and Galactose Uptake and Utilization: 2, 2
- Proline, 4-hydroxyproline uptake and utilization|Respiratory dehydrogenases 1: 2, 1
- Folate Biosynthesis|Folate Biosynthesis (Phoenix Copy)|YgfZ: 2, 1
- Polyprenyl Diphosphate Biosynthesis|Isoprenoid Biosynthesis: 2, 1
- Terminal cytochrome C oxidases|Terminal cytochrome C oxidases copy: 2, 5
- N-linked Glycosylation in Bacteria|Lactose and Galactose Uptake and Utilization|Lacto-N-Biose I and Galacto-N-Biose Metabolic Pathway|Rhamnose containing glycans|linker unit-arabinogalactan synthesis: 2, 1
- Glycerolipid and Glycerophospholipid Metabolism in Bacteria|Glutaredoxins|Glycerol and Glycerol-3-phosphate Uptake and Utilization: 2, 1
- Fermentations: Lactate|Acetone Butanol Ethanol Synthesis|Glycerolipid and Glycerophospholipid Metabolism in Bacteria|Fermentations: Mixed acid: 2, 2
- De Novo Purine Biosynthesis|Purine conversions: 2, 1
- Pseudomonas quinolone signal PQS|Chorismate: Intermediate for synthesis of PAPA antibiotics, PABA, anthranilate, 3-hydroxyanthranilate and more.|Tryptophan synthesis: 2, 2
- Branched-Chain Amino Acid Biosynthesis|Acetoin, butanediol metabolism: 2, 2
- Glycerate metabolism|D-galactarate, D-glucarate and D-glycerate catabolism|Allantoin degradation|Photorespiration (oxidative C2 cycle)|Allantoin Utilization: 2, 1
- Dehydrogenase complexes|TCA Cycle: 2, 1
- Experimental tye|Heme and Siroheme Biosynthesis: 2, 2
- Xylose utilization|Sugar utilization in Thermotogales: 2, 1
- Fructose utilization: 2, 2
- Glycine and Serine Utilization|Serine Biosynthesis|Pyridoxin (Vitamin B6) Biosynthesis|Aminotransferases:Aromatic Pathway and More, A work in progress: 2, 1
- Riboflavin, FMN and FAD metabolism|YgfZ: 2, 1
- 4-Hydroxyphenylacetic acid catabolic pathway|Aromatic amino acid degradation: 2, 1
- Lysine Biosynthesis DAP Pathway|Threonine and Homoserine Biosynthesis: 2, 2
- Archaeal lipids: 2, 1
- Isoleucine degradation|Valine degradation: 2, 2
- Terminal cytochrome C oxidases|Copper homeostasis|Terminal cytochrome C oxidases copy: 2, 1
- Peptide methionine sulfoxide reductase: 2, 3
- Xylose utilization|Ribitol, Xylitol, Arabitol, Mannitol and Sorbitol utilization|Sugar utilization in Thermotogales: 1, 1
- Peptidoglycan Biosynthesis|UDP-N-acetylmuramate from Fructose-6-phosphate Biosynthesis|Sialic Acid Metabolism: 1, 1
- Dehydrogenase complexes|Protein degradation: 1, 3
- Lactose and Galactose Uptake and Utilization|Galactosylceramide and Sulfatide metabolism: 1, 1
- Dehydrogenase complexes|Glycine cleavage system|Lipoic acid metabolism: 1, 1
- Menaquinone and Phylloquinone Biosynthesis|Siderophore enterobactin biosynthesis and ferric enterbactin transport: 1, 1
- Colanic acid biosynthesis: 1, 1
- Tocopherol Biosynthesis|Pterin carbinolamine dehydratase|Homogentisate pathway of aromatic compound degradation|Aromatic amino acid degradation|Plastoquinone Biosynthesis|Pterin metabolism 3: 1, 1
- Dehydrogenase complexes|Glycolysis and Gluconeogenesis, including Archaeal enzymes|Glycolysis and Gluconeogenesis|Entner-Doudoroff Pathway|Serine-glyoxylate cycle: 1, 1
- Glycine and Serine Utilization|Serine Biosynthesis|Pyridoxin (Vitamin B6) Biosynthesis: 1, 3
- High affinity phosphate transporter and control of PHO regulon|P uptake (cyanobacteria)|Phosphate metabolism: 1, 4
- Quinolinic acid and its derivatives|YgfZ|Cobalt-zinc-cadmium resistance|NAD and NADP cofactor biosynthesis global|NAD regulation: 1, 1
- Peptidoglycan Biosynthesis|Type IV pilus|Peptidoglycan Biosynthesis 2: 1, 1
- Cysteine Biosynthesis: 1, 1
- Inositol catabolism|Isobutyryl-CoA to Propionyl-CoA Module|Branched chain amino acid degradation regulons|Valine degradation: 1, 1
- Glutamine, Glutamate, Aspartate and Asparagine Biosynthesis: 1, 2
- Peptidoglycan Biosynthesis|Poly-gamma-glutamate biosynthesis|Peptidoglycan Biosynthesis 2|Glutamine, Glutamate, Aspartate and Asparagine Biosynthesis: 1, 1
- Alanine biosynthesis|YgfZ|tRNA modification Bacteria|mcm5s2U biosynthesis in tRNA|Flavohaemoglobin|mnm5U34 biosynthesis bacteria|Fe-cluster assembly|tRNA modification yeast cytoplasmic|tRNA modification Archaea: 1, 2
- Histidine Biosynthesis|Tryptophan synthesis: 1, 1
- Arginine Biosynthesis extended: 1, 1
- UDP-N-acetylmuramate from Fructose-6-phosphate Biosynthesis|Formaldehyde assimilation: Ribulose monophosphate pathway|Sialic Acid Metabolism: 1, 1
- Methylglyoxal Metabolism|Glutathione-regulated potassium-efflux system and associated functions|Cobalt-zinc-cadmium resistance|Glutathione: Non-redox reactions: 1, 3
- Alanine biosynthesis|Pyruvate Alanine Serine Interconversions: 1, 1
- Tryptophan synthesis: 1, 1
- Teichoic and lipoteichoic acids biosynthesis: 1, 1
- Protein Acetylation and Deacetylation in Bacteria|Methylcitrate cycle|Propionate-CoA to Succinate Module: 1, 1
- Folate Biosynthesis|Folate Biosynthesis (Phoenix Copy)|Pentose phosphate pathway: 1, 1
- Stringent Response, (p)ppGpp metabolism: 1, 1
- Methionine Biosynthesis|Carbon monoxide induced hydrogenase: 1, 1
- Calvin-Benson cycle|2-phosphoglycolate salvage|Pentose phosphate pathway: 1, 1
- Common Pathway For Synthesis of Aromatic Compounds (DAHP synthase to chorismate)|Chorismate Synthesis|Quinate degradation: 1, 1
- Beta-Glucoside Metabolism: 1, 1
- Pyruvate metabolism I: anaplerotic reactions, PEP: 1, 1
- Glutamine, Glutamate, Aspartate and Asparagine Biosynthesis|Ammonia assimilation: 1, 2
- Pyruvate metabolism I: anaplerotic reactions, PEP|Fermentations: Mixed acid|Serine-glyoxylate cycle: 1, 1
- Phenylalanine and Tyrosine Branches from Chorismate: 1, 1
- De Novo Pyrimidine Synthesis|pyrimidine conversions: 1, 2
- Dehydrogenase complexes|Lipoic acid metabolism|Leucine Degradation and HMG-CoA Metabolism|Isoleucine degradation|Branched chain amino acid degradation regulons|Valine degradation: 1, 2
- Proline Synthesis|YgfZ|Proline, 4-hydroxyproline uptake and utilization: 1, 1
- Dehydrogenase complexes|TCA Cycle|Pyruvate metabolism II: acetyl-CoA, acetogenesis from pyruvate: 1, 1
- Entner-Doudoroff Pathway: 1, 1
- Ribosome biogenesis bacterial|tRNA modification Bacteria|rRNA modification Bacteria: 1, 4
- Glycine reductase, sarcosine reductase and betaine reductase: 1, 1
- Common Pathway For Synthesis of Aromatic Compounds (DAHP synthase to chorismate)|Chorismate Synthesis|YgfZ: 1, 1
- UDP-N-acetylmuramate from Fructose-6-phosphate Biosynthesis|Sialic Acid Metabolism: 1, 1
- D-Galacturonate Utilization|Sugar utilization in Thermotoga|Entner-Doudoroff Pathway: 1, 1
- Dehydrogenase complexes|Methionine Degradation|Pyruvate metabolism II: acetyl-CoA, acetogenesis from pyruvate: 1, 3
- Ammonia assimilation: 1, 1
- Dehydrogenase complexes|Pyruvate metabolism II: acetyl-CoA, acetogenesis from pyruvate: 1, 1
- Perosamine Synthesis Vibrio|Colanic acid biosynthesis: 1, 1
- Choline and Betaine Uptake and Betaine Biosynthesis: 1, 1
- Peptidoglycan Biosynthesis|Methicillin resistance in Staphylococci|Peptidoglycan Biosynthesis 2: 1, 1
- Staphylococcal pathogenicity islands SaPI|Purine conversions: 1, 1
- Purine Utilization: 1, 1
- F0F1-type ATP synthase: 1, 5
- Proline Synthesis|Proline, 4-hydroxyproline uptake and utilization: 1, 1
- De Novo Pyrimidine Synthesis|Allantoin degradation|YgfZ|Zinc regulated enzymes: 1, 1
- MLST|Glycerolipid and Glycerophospholipid Metabolism in Bacteria|Dihydroxyacetone kinases|Glycerol and Glycerol-3-phosphate Uptake and Utilization: 1, 2
- Folate Biosynthesis|Folate Biosynthesis (Phoenix Copy)|Methanopterin biosynthesis2|Pterin metabolism 3: 1, 1
- ECF class transporters|Biotin biosynthesis: 1, 1
- Glycine and Serine Utilization|Serine Biosynthesis|Glycine cleavage system|Serine-glyoxylate cycle|Glycine Biosynthesis|Folate Biosynthesis|Flavohaemoglobin|Photorespiration (oxidative C2 cycle)|Folate Biosynthesis (Phoenix Copy)|5-FCL-like protein: 1, 2
- Nonmevalonate Branch of Isoprenoid Biosynthesis|Isoprenoid Biosynthesis: 1, 1
- Putrescine utilization pathways: 1, 1
- Lysine Biosynthesis DAP Pathway: 1, 1
- Glyoxylate bypass|Glyoxylate Synthesis: 1, 1
- Folate Biosynthesis|Folate Biosynthesis (Phoenix Copy)|YgfZ|Methanopterin biosynthesis2|Pterin metabolism 3: 1, 1
- Pentose phosphate pathway|YgfZ|De Novo Purine Biosynthesis: 1, 1
- Lipid A-Ara4N pathway ( Polymyxin resistance )|Streptococcal Hyaluronic Acid Capsule|Sucrose Metabolism|Teichuronic acid biosynthesis: 1, 1
- Menaquinone and Phylloquinone Biosynthesis|Muconate lactonizing enzyme family: 1, 1
- Histidine Degradation|Hydantoin metabolism: 1, 1
- Cell envelope-associated LytR-CpsA-Psr transcriptional attenuators|Common Pathway For Synthesis of Aromatic Compounds (DAHP synthase to chorismate)|Benzoate transport and degradation cluster|Chorismate Synthesis: 1, 1
- Cyanate hydrolysis|Zinc regulated enzymes|CO2 uptake, carboxysome|Carboxysome|Bacterial cyanide production and tolerance mechanisms: 1, 1
- De Novo Pyrimidine Synthesis|Macromolecular synthesis operon: 1, 2
- Glu-tRNA(Gln) transamidation|tRNA aminoacylation|Heme and Siroheme Biosynthesis: 1, 1
- Di-Inositol-Phosphate biosynthesis: 1, 1
- Chorismate Synthesis|Phenylalanine synthesis: 1, 1
- cAMP signaling in bacteria|Stringent Response, (p)ppGpp metabolism|Purine conversions: 1, 1
- Dehydrogenase complexes|Lipoic acid metabolism|Acetoin, butanediol metabolism: 1, 2
- Folate Biosynthesis|Folate Biosynthesis (Phoenix Copy)|Chorismate: Intermediate for synthesis of PAPA antibiotics, PABA, anthranilate, 3-hydroxyanthranilate and more.|Tryptophan synthesis: 1, 3
- Transport of Nickel and Cobalt: 1, 1
- Histidine Biosynthesis|Purine conversions: 1, 1
- Glycogen metabolism: 1, 1
- Calvin-Benson cycle|Pentose phosphate pathway|D-ribose utilization|Dihydroxyacetone kinases: 1, 1
- Glycolysis and Gluconeogenesis, including Archaeal enzymes|Threonine and Homoserine Biosynthesis|Entner-Doudoroff Pathway: 1, 1
- Folate transporters|5-FCL-like protein|One-carbon metabolism by tetrahydropterines: 1, 1
- Glycolysis and Gluconeogenesis, including Archaeal enzymes|Pyruvate metabolism I: anaplerotic reactions, PEP|Glycolysis and Gluconeogenesis: 1, 1
- Glycerate metabolism|Glycolysis and Gluconeogenesis, including Archaeal enzymes|Pyruvate metabolism I: anaplerotic reactions, PEP|Glycolysis and Gluconeogenesis|Fermentations: Mixed acid|Entner-Doudoroff Pathway: 1, 1
- Glycine and Serine Utilization|Glycine cleavage system|Photorespiration (oxidative C2 cycle)|YgfZ: 1, 2
- Maltose and Maltodextrin Utilization: 1, 1
- Thioredoxin-disulfide reductase|Glycine reductase, sarcosine reductase and betaine reductase|pyrimidine conversions|Wyeosine-MimG Biosynthesis: 1, 1
- Polyamine Metabolism|Putrescine utilization pathways: 1, 5
- Xylose utilization: 1, 3
- Pentose phosphate pathway|D-gluconate and ketogluconates metabolism|Sugar utilization in Thermotoga|Formaldehyde assimilation: Ribulose monophosphate pathway|Entner-Doudoroff Pathway: 1, 1
- Biotin biosynthesis: 1, 1
- Thiamin biosynthesis: 1, 1
- Glycerate metabolism|Glycine and Serine Utilization|D-galactarate, D-glucarate and D-glycerate catabolism|Allantoin degradation|Photorespiration (oxidative C2 cycle)|Allantoin Utilization|Glycerolipid and Glycerophospholipid Metabolism in Bacteria|Serine-glyoxylate cycle: 1, 1
- Pseudomonas quinolone signal PQS|NAD and NADP cofactor biosynthesis global|Tryptophan catabolism: 1, 1
- Folate Biosynthesis|Folate Biosynthesis (Phoenix Copy)|Folate transporters|5-FCL-like protein|One-carbon metabolism by tetrahydropterines|Serine-glyoxylate cycle: 1, 1
- Arginine Deiminase Pathway|Arginine Biosynthesis extended|Arginine Biosynthesis|Arginine and Ornithine Degradation: 1, 1
- LOcore oligosaccharide biosynthesis|Capsular heptose biosynthesis: 1, 1
- Glycolysis and Gluconeogenesis, including Archaeal enzymes|Calvin-Benson cycle|MLST|Dihydroxyacetone kinases|Glycolysis and Gluconeogenesis: 1, 1
- TCA Cycle: 1, 1
- Glycine and Serine Utilization|Serine Biosynthesis: 1, 1
- HPr catabolite repression system: 1, 1
- Pentose phosphate pathway|Sugar utilization in Thermotoga|Entner-Doudoroff Pathway: 1, 1
- Dehydrogenase complexes|Acetoin, butanediol metabolism: 1, 3
- Pseudomonas quinolone signal PQS|NAD and NADP cofactor biosynthesis global: 1, 1